KBase model GCF_000009765.2: Phenylalanine, tyrosine and tryptophan biosynthesis
Organism: Streptomyces avermitilis MA-4680 = NBRC 14893
19 reactions and 19 genes.
The model file names no subsystems; reactions are grouped by the subsystem or pathway that their identifiers have in BiGG, VMH, KEGG or MetaCyc, so a group may be only a fragment of its pathway.

1. L-arogenate:NADP+ oxidoreductase, EC 1.3.1.78, 1.3.1.79
   NADP + Pretyrosine -> NADPH + CO2 + L-Tyrosine  (cytosol)
   Genes: SAVERM_RS33530

2. ATP:shikimate 3-phosphotransferase, EC 2.7.1.71
   ATP + Shikimate <-> ADP + H+ + 3-phosphoshikimate  (cytosol)
   Genes: SAVERM_RS35230

3. Phosphoenolpyruvate:3-phosphoshikimate 5-O-(1-carboxyvinyl)-transferase, EC 2.5.1.19
   Phosphoenolpyruvate + 3-phosphoshikimate <-> Phosphate + 5-O--1-Carboxyvinyl-3-phosphoshikimate  (cytosol)
   Genes: aroA [SAVERM_RS15795]

4. 5-O-(1-Carboxyvinyl)-3-phosphoshikimate phosphate-lyase (chorismate-forming), EC 4.2.3.5
   5-O--1-Carboxyvinyl-3-phosphoshikimate -> Phosphate + Chorismate  (cytosol)
   Genes: aroC [SAVERM_RS35225]

5. Chorismate pyruvate-lyase (amino-accepting), EC 4.1.3.27
   L-Glutamine + Chorismate -> Pyruvate + L-Glutamate + H+ + Anthranilate  (cytosol)
   Genes: SAVERM_RS22415 and SAVERM_RS31770

6. N-(5-Phospho-D-ribosyl)anthranilate:pyrophosphate phosphoribosyl-transferase, EC 2.4.2.18
   Anthranilate + PRPP -> PPi + H+ + N-5-phosphoribosyl-anthranilate  (cytosol)
   Genes: trpD [SAVERM_RS31200]

7. N-(5-Phospho-beta-D-ribosyl)anthranilate ketol-isomerase, EC 5.3.1.24
   N-5-phosphoribosyl-anthranilate -> 1-(2-carboxyphenylamino)-1-deoxyribulose 5-phosphate  (cytosol)

8. 1-(2-Carboxyphenylamino)-1-deoxy-D-ribulose-5-phosphate carboxy-lyase(cyclizing), EC 4.1.1.48
   H+ + 1-(2-carboxyphenylamino)-1-deoxyribulose 5-phosphate -> H2O + CO2 + Indoleglycerol phosphate  (cytosol)
   Genes: trpC [SAVERM_RS31790]

9. (1S,2R)-1-C-(indol-3-yl)glycerol 3-phosphate D-glyceraldehyde-3-phosphate-lyase, EC 4.1.2.8, 4.2.1.20
   Indoleglycerol phosphate <-> Glyceraldehyde3-phosphate + indol  (cytosol)
   Genes: trpB [SAVERM_RS31800] and trpA [SAVERM_RS31805]

10. L-serine hydro-lyase (adding indole; L-tryptophan-forming), EC 4.2.1.122, 4.2.1.20
   L-Serine + indol -> H2O + L-Tryptophan  (cytosol)
   Genes: trpB [SAVERM_RS31800] and trpA [SAVERM_RS31805]

11. Chorismate pyruvatemutase, EC 5.4.99.5
   Chorismate -> Prephenate  (cytosol)
   Genes: aroH [SAVERM_RS33525]

12. prephenate hydro-lyase (decarboxylating; phenylpyruvate-forming), EC 4.2.1.51, 4.2.1.91
   H+ + Prephenate -> H2O + CO2 + Phenylpyruvate  (cytosol)
   Genes: pheA [SAVERM_RS21940]

13. L-arogenate:2-oxoglutarate aminotransferase, EC 2.6.1.57, 2.6.1.78
   Oxaloacetate + Pretyrosine <-> L-Aspartate + Prephenate  (cytosol)
   Genes: SAVERM_RS07340 and hisC [SAVERM_RS22035]

14. chorismate pyruvate-lyase (amino-accepting; anthranilate-forming), EC 4.1.3.27
   NH3 + Chorismate -> H2O + Pyruvate + H+ + Anthranilate  (cytosol)
   Genes: SAVERM_RS22415 and SAVERM_RS31770

15. Shikimate:NADP+ 3-oxidoreductase, EC 1.1.1.25, 1.1.1.282
   NADP + Shikimate <-> NADPH + H+ + 3-Dehydroshikimate  (cytosol)
   Genes: SAVERM_RS35220 or SAVERM_RS09380

16. Phosphoenolpyruvate:D-erythrose-4-phosphate C-(1-carboxyvinyl)transferase (phosphate hydrolysing, 2-carboxy-2-oxoethyl-forming), EC 2.5.1.54, 4.1.2.15
   H2O + Phosphoenolpyruvate + D-Erythrose4-phosphate -> Phosphate + DAHP  (cytosol)
   Genes: SAVERM_RS31350

17. 2-Dehydro-3-deoxy-D-arabino-heptonate 7-phosphate phosphate-lyase (cyclyzing), EC 4.2.3.4
   DAHP -> Phosphate + 5-Dehydroquinate  (cytosol)
   Genes: aroB [SAVERM_RS35235]

18. 3-Dehydroquinate hydro-lyase, EC 4.2.1.10
   5-Dehydroquinate -> H2O + 3-Dehydroshikimate  (cytosol)
   Genes: aroQ [SAVERM_RS32310]

19. L-arogenate:NAD+ oxidoreductase, EC 1.3.1.43, 1.3.1.79
   NAD + Pretyrosine -> NADH + CO2 + L-Tyrosine  (cytosol)
   Genes: SAVERM_RS33530